iCre1355_mixo (FarukEfe/McMasterU-iGEM-2025-Modelling): Glycine, serine and threonine metabolism;Lysine biosynthesis
Organism: Chlamydomonas reinhardtii
3 reactions and 5 genes.

- ATP + L-Aspartate → ADP + 4-Phospho-L-aspartate in the chloroplast. aspartate kinase (EC 2.7.2.4), encoded by Cre10.g458500.t1.2 or Cre18.g749447.t1.1 or Cre18.g749447.t2.1.
- 4-Phospho-L-aspartate + NADPH + H+ → L-Aspartate 4-semialdehyde + Phosphate + NADP+ in the chloroplast. aspartate-semialdehyde dehydrogenase (EC 1.2.1.11), encoded by Cre09.g389689.t1.1.
- L-Aspartate 4-semialdehyde + NADPH + H+ → L-Homoserine + NADP+ in the chloroplast. homoserine dehydrogenase (EC 1.1.1.3), encoded by Cre02.g109550.t1.2 or Cre18.g749447.t1.1 or Cre18.g749447.t2.1.